AGORA2 Staphylococcus aureus subsp aureus H19: ROS detoxification
Organism: Staphylococcus aureus subsp aureus H19
3 reactions and 8 genes.

1. Superoxide Dismutase, EC 1.15.1.1
   2 proton + 2 superoxide → Hydrogen peroxide + O2  (cytosol)
   Genes: (SAUG_RS09045 or SAUG_RS15950) or (SAUG_RS09045 or SAUG_RS15950)

2. hydrogen peroxide reductase (thioredoxin), EC 1.11.1.7
   Hydrogen peroxide + Reduced thioredoxin → 2 Water + Oxidized thioredoxin  (cytosol)
   Genes: SAUG_RS18500 or SAUG_RS13745 or SAUG_RS12495 or SAUG_RS07690 or SAUG_RS12525

3. Hydrogen-Peroxide:Hydrogen-Peroxide Oxidoreductase Ec:1.11.1.6
   2 Hydrogen peroxide → 2 Water + O2  (cytosol)
   Genes: SAUG_RS14755